One subsystem of blankName (saracardoso/Metabolic_Models), a genome-scale metabolic model of Homo sapiens: 47 reactions and 53 genes.

- H+ + oxalosuccinate -> AKG + CO2 in the cytosol. MAR04111 (EC 1.1.1.42), encoded by IDH1 or IDH2. PMID 16489927, 9866202. Closed in the default model.
- H+ + oxalosuccinate -> AKG + CO2 in the mitochondria. MAR04112 (EC 1.1.1.42), encoded by IDH1 or IDH2. PMID 16489927, 9866202. Closed in the default model.
- AKG + H+ + thiamin-PP -> 3-carboxy-1-hydroxypropyl-ThPP + CO2 in the mitochondria. MAR04209 (EC 1.2.4.2), encoded by OGDH or DHTKD1 or OGDHL. PMID 10676873, 3207422. Closed in the default model.
- 3-carboxy-1-hydroxypropyl-ThPP + lipoamide -> S-succinyldihydrolipoamide + thiamin-PP in the mitochondria. MAR06413 (EC 1.2.4.2), encoded by OGDH or DHTKD1 or OGDHL. PMID 10676873. Closed in the default model.
- CoA + S-succinyldihydrolipoamide <-> dihydrolipoamide + succinyl-CoA in the mitochondria. MAR06414 (EC 2.3.1.61), encoded by DLST. PMID 8076640, 9620315.
- acetoacetate + succinyl-CoA -> acetoacetyl-CoA + succinate in the mitochondria. MAR03787 (EC 2.8.3.5), encoded by OXCT1 or OXCT2. PMID 8751852. Closed in the default model.
- CoA + GTP + succinate <-> GDP + Pi + succinyl-CoA in the mitochondria. MAR04147 (EC 6.2.1.4), encoded by (SUCLG1 and SUCLG2) or (SUCLA2 and SUCLG1). PMID 2943604, 3422742, 3956747, 9765291.
- ADP + Pi + succinyl-CoA <-> ATP + CoA + succinate in the mitochondria. MAR04152 (EC 6.2.1.5), encoded by (SUCLG1 and SUCLG2) or (SUCLA2 and SUCLG1). PMID 2943604, 3956747, 9765291.
- fumarate + ubiquinol <-> succinate + ubiquinone in the mitochondria. MAR04652 (EC 1.3.5.1), encoded by SDHA and SDHB and SDHC and SDHD. PMID 2843227.
- FADH2 + fumarate <-> FAD + succinate in the mitochondria. MAR08743 (EC 1.3.5.1), encoded by SDHA and SDHB and SDHC and SDHD.
- AKG + CoA + NAD+ -> CO2 + NADH + succinyl-CoA in the mitochondria. MAR05297 (EC 1.2.4.2), encoded by DLD and OGDH and DLST. PMID 18004749, 18206986, 3207422.
- AKG + H+ + lipoamide -> CO2 + S-succinyldihydrolipoamide in the mitochondria. MAR06411 (EC 1.2.4.2), encoded by OGDH or DHTKD1 or OGDHL. PMID 10676873.
- H+ + oxalosuccinate -> AKG + CO2 in the peroxisome. MAR04113 (EC 1.1.1.42), encoded by IDH1 or IDH2. PMID 16489927, 9866202. Closed in the default model.
- ATP + citrate + CoA -> acetyl-CoA + ADP + OAA + Pi in the cytosol. MAR04149 (EC 2.3.3.8), encoded by ACLY. PMID 1371749, 7417478.
- H+ + NADH + OAA -> malate + NAD+ in the cytosol. MAR04139 (EC 1.1.1.37), encoded by MDH1 or MDH1B. PMID 6625603, 7305925. Closed in the default model.
- fumarate + H2O <-> malate in the cytosol. MAR04408 (EC 4.2.1.2), encoded by FH. PMID 7287666.
- fumarate + H2O <-> malate in the mitochondria. MAR04410 (EC 4.2.1.2), encoded by FH. PMID 7287666.
- H+ + NADH + OAA <-> malate + NAD+ in the mitochondria. MAR04141 (EC 1.1.1.37), encoded by MDH2. PMID 6625603, 7305925.
- citrate -> isocitrate in the cytosol. MAR04454 (EC 4.2.1.3), encoded by ACO1 or IREB2. PMID 15263083, 16511074. Closed in the default model.
- isocitrate + NADP+ -> AKG + CO2 + NADPH in the cytosol. MAR00710 (EC 1.1.1.42), encoded by IDH1 or IDH2. PMID 10521434, 15173171. Closed in the default model.
- cis-aconitate + H2O -> citrate in the mitochondria. MAR04458 (EC 4.2.1.3), encoded by ACO2 or ACO1. PMID 15263083, 16511074. Closed in the default model.
- citrate + CoA + H+ <-> acetyl-CoA + H2O + OAA in the mitochondria. MAR04145 (EC 2.3.3.1, 2.3.3.3), encoded by CS. PMID 12549038.
- citrate <-> isocitrate in the mitochondria. MAR04456 (EC 4.2.1.3), encoded by ACO2 or ACO1. PMID 15263083, 16511074.
- isocitrate + NAD+ -> AKG + CO2 + NADH in the mitochondria. MAR03957 (EC 1.1.1.41), encoded by IDH3G or IDH3B or IDH3A.
- isocitrate + NADP+ -> AKG + CO2 + NADPH in the mitochondria. MAR03958 (EC 1.1.1.42), encoded by IDH1 or IDH2. Closed in the default model.
- citrate -> acetate + OAA in the mitochondria. MAR05294 (EC 4.1.-.-), encoded by CLYBL. PMID 11741334. Closed in the default model.
- H+ + hydroxypyruvate + NADPH -> glycerate + NADP+ in the cytosol. MAR04465 (EC 1.1.1.79, 1.1.1.81), encoded by GRHPR. PMID 2689175, 4835376, 8120891, 9463747.
- ATP + glycerate -> 2-phospho-D-glycerate + ADP + H+ in the cytosol. MAR08781, no gene assigned. Closed in the default model.
- H+ + NADPH + oxalosuccinate -> isocitrate + NADP+ in the cytosol. MAR04585 (EC 1.1.1.42), encoded by IDH1 or IDH2. PMID 10521434, 16489927, 9866202. Closed in the default model.
- H+ + NADPH + oxalosuccinate -> isocitrate + NADP+ in the mitochondria. MAR04586 (EC 1.1.1.42), encoded by IDH1 or IDH2. PMID 10521434, 16489927, 9866202. Closed in the default model.
- H+ + NADPH + oxalosuccinate -> isocitrate + NADP+ in the peroxisome. MAR04587 (EC 1.1.1.42), encoded by IDH1 or IDH2. PMID 10521434, 16489927, 9866202. Closed in the default model.
- H+ + NADH + oxalosuccinate -> isocitrate + NAD+ in the mitochondria. MAR04588 (EC 1.1.1.42), encoded by IDH1 or IDH2. PMID 10521434, 16489927, 18484410, 9866202. Closed in the default model.
- cis-aconitate + H2O -> isocitrate in the mitochondria. MAR04589 (EC 4.2.1.3), encoded by ACO2 or ACO1. PMID 15263083, 16511074. Closed in the default model.
- glycolate + O2 -> glyoxalate + H2O2 in the peroxisome. MAR07706 (EC 1.1.3.15), encoded by HAO1 or HAO2. Closed in the default model.
- glyoxalate + H2O + O2 -> H+ + H2O2 + oxalate in the peroxisome. MAR07704 (EC 1.1.3.15), encoded by HAO1 or HAO2. Closed in the default model.
- ATP + D-xylulose -> ADP + D-xylulose-1-phosphate + H+ in the cytosol. MAR08772 (EC 2.7.1.3), encoded by KHK. Closed in the default model.
- D-xylulose-1-phosphate -> DHAP + glycolaldehyde in the cytosol. MAR08773 (EC 4.1.2.13), encoded by ALDOC or ALDOB or ALDOA or LOC112694756. Closed in the default model.
- glycolaldehyde + H2O + NAD+ -> glycolate + 2 H+ + NADH in the cytosol. MAR08775 (EC 1.2.1.4, 1.2.1.5), encoded by ALDH3B1 or ALDH3A2 or ALDH3A1 or ALDH3B2 or ALDH9A1 or ALDH7A1 or ALDH1A3.
- H+ + hydroxypyruvate -> CO2 + glycolaldehyde in the cytosol. MAR08774, no gene assigned.
- H+ + hydroxypyruvate -> CO2 + glycolaldehyde in the mitochondria. MAR08777, no gene assigned. Closed in the default model.
- glycolaldehyde + H2O + NAD+ -> glycolate + 2 H+ + NADH in the mitochondria. MAR08778 (EC 1.2.1.3), encoded by ALDH3A2 or ALDH2 or ALDH1B1 or ALDH9A1 or ALDH7A1. Closed in the default model.
- glyoxalate + H+ + NADPH -> glycolate + NADP+ in the mitochondria. MAR08779, encoded by GRHPR.
- glyoxalate + H2O + NAD+ -> 2 H+ + NADH + oxalate in the cytosol. MAR08780 (EC 1.1.1.27), encoded by LDHB or UEVLD or LDHC or LDHAL6A or LDHD or LDHAL6B.
- H+ + hydroxypyruvate + NADH -> glycerate + NAD+ in the cytosol. MAR08782 (EC 1.1.1.79, 1.1.1.81), encoded by GRHPR.
- 3 H+ + 2 hydroxypyruvate + NADH -> NAD+ + 2 (S)-Glycerate in the cytosol. Hydroxypyruvate Reductase (NADH) (EC 1.1.1.27), encoded by (LDHB and LDHA) or LDHB or LDHA or LDHC or LDHAL6A or LDHD or LDHAL6B. PMID 14635115, 5635456.
- NAD+ + malate <-> H+ + NADH + OAA in the peroxisome. Malate Dehydrogenase, Peroxisomal, no gene assigned. PMID 17173541.
- citrate -> acetate + OAA in the cytosol. Citrate Lyase (EC 4.1.3.6), encoded by CLYBL. PMID 11741334. Closed in the default model.

Subsystem: Tricarboxylic acid cycle and glyoxylate/dicarboxylate metabolism